One subsystem of MAG4 (Sahak212/metabolic_models), a genome-scale metabolic model of an organism or community that the file does not name: 63 reactions and 12 genes.

- H2O + NADP + 2,5-Dioxopentanoate <-> 2 H+ + 2-Oxoglutarate + NADPH in the cytosol. 2,5-dioxopentanoate:NADP+ 5-oxidoreductase (EC 1.2.1.3, 1.1.1.70), encoded by contig_2_268460_271009.
- 2 H+ + NADH + beta-Alanine <-> H2O + NAD + 3-Aminopropanal in the cytosol. 3-aminopropanal:NAD+ oxidoreductase (EC 1.2.1.3, 1.1.1.70), encoded by contig_2_268460_271009.
- ATP + CoA + Butyrate -> PPi + H+ + AMP + Butyryl-CoA in the cytosol. Butanoate:CoA ligase (AMP-forming) (EC 6.2.1.2, 6.2.1.3), encoded by contig_1_38760_37165 or contig_2_708255_709652 or contig_2_866261_867688 or contig_3_343780_345099 or contig_4_751456_749855.
- H+ + NADPH + (2E)-Hexadecenoyl-CoA -> NADP + Palmitoyl-CoA in the cytosol. hexadecanoyl-CoA:NADP+ trans-2-oxidoreductase (EC 1.3.1.8), encoded by contig_3_330428_331555.
- ATP + CoA + Palmitate -> PPi + H+ + AMP + Palmitoyl-CoA in the cytosol. Palmitate:CoA ligase (AMP-forming) (EC 6.2.1.2, 6.2.1.3), encoded by contig_1_38760_37165 or contig_2_708255_709652 or contig_2_866261_867688 or contig_3_343780_345099 or contig_4_751456_749855.
- H2O + NAD + D-Glyceraldehyde -> 2 H+ + NADH + Glycerate in the cytosol. D-Glyceraldehyde:NAD+ oxidoreductase (EC 1.2.1.3, 1.1.1.70), encoded by contig_2_268460_271009.
- H2O + NADP + 4-Aminobutanal -> 2 H+ + NADPH + GABA in the cytosol. 4-Aminobutyraldehyde:NAD+ oxidoreductase (EC 1.2.1.3, 1.1.1.70), encoded by contig_2_268460_271009.
- H+ + NADPH + 2-trans-Hexadecenal -> NADP + Hexadecanal in the cytosol. hexadecanal:NADP+ delta2-oxidoreductase (EC 1.3.1.27), encoded by contig_1_35023_34085 or contig_2_656483_657667 or contig_3_143103_142177 or contig_4_121392_120118 or contig_4_126491_125106.
- H2O + NAD + 4-Aminobutanal -> 2 H+ + NADH + GABA in the cytosol. 4-aminobutanal:NAD+ 1-oxidoreductase (EC 1.2.1.3, 1.1.1.70), encoded by contig_2_268460_271009.
- H2O + NAD + Indoleacetaldehyde <-> 2 H+ + NADH + Indoleacetate in the cytosol. Indole-3-acetaldehyde:NAD+ oxidoreductase (EC 1.2.1.3, 1.1.1.70), encoded by contig_2_268460_271009.
- H2O + NAD + 2-Propyn-1-al <-> 2 H+ + NADH + Propynoate in the cytosol. 2-Propyn-1-al:NAD+ oxidoreductase (EC 1.2.1.3, 1.1.1.70), encoded by contig_2_268460_271009.
- 2 H2O + NAD + Glucurone -> 3 H+ + NADH + D-Glucarate in the cytosol. D-Glucuronolactone:NAD+ oxidoreductase (EC 1.2.1.3, 1.1.1.70), encoded by contig_2_268460_271009.
- H2O + NAD + 4-Trimethylammoniobutanal <-> 2 H+ + NADH + gamma-butyrobetaine in the cytosol. 4-Trimethylammoniobutanal:NAD+ 1-oxidoreductase (EC 1.2.1.3, 1.1.1.70), encoded by contig_2_268460_271009.
- H2O + NAD + Protocatechuatealdehyde <-> 2 H+ + NADH + Homoprotocatechuate in the cytosol. 3,4-Dihydroxyphenylacetaldehyde:NAD+ oxidoreductase (EC 1.2.1.3, 1.1.1.70), encoded by contig_2_268460_271009.
- H+ + NADPH + (2E)-Octenoyl-CoA -> NADP + Octanoyl-CoA in the cytosol. trans-Oct-2-enoyl-CoA reductase (EC 1.3.1.8), encoded by contig_3_330428_331555.
- H+ + NADPH + (2E)-Dodecenoyl-CoA -> NADP + Lauroyl-CoA in the cytosol. trans-Dodec-2-enoyl-CoA reductase (EC 1.3.1.8), encoded by contig_3_330428_331555.
- H2O + NAD + 3-Oxo-2-methylpropanoate <-> 2 H+ + NADH + Methylmalonate in the cytosol. (S)-Methylmalonate semialdehyde:NAD+ oxidoreductase (EC 1.2.1.3, 1.1.1.70), encoded by contig_2_268460_271009.
- H+ + NADPH + (2E)-Tetradecenoyl-CoA -> NADP + Myristoyl-CoA in the cytosol. trans-Tetradec-2-enoyl-CoA reductase (EC 1.3.1.8), encoded by contig_3_330428_331555.
- H2O + NAD + Imidazole acetaldehyde <-> 2 H+ + NADH + 4-Imidazoleacetate in the cytosol. Imidazole acetaldehyde:NAD+ oxidoreductase (EC 1.2.1.3, 1.1.1.70), encoded by contig_2_268460_271009.
- H2O + NAD + 3alpha,7alpha-Dihydroxy-5beta-cholestan-26-al <-> 2 H+ + NADH + 3alpha,7alpha-Dihydroxy-5beta-cholestanate in the cytosol. 3alpha,7alpha-Dihydroxy-5beta-cholestan-26-al:NAD+ oxidoreductase (EC 1.2.1.3, 1.1.1.70), encoded by contig_2_268460_271009.
- H+ + NADPH + (2E)-Decenoyl-CoA -> NADP + Decanoyl-CoA in the cytosol. trans-Dec-2-enoyl-CoA reductase (EC 1.3.1.8), encoded by contig_3_330428_331555.
- H2O + NAD + 3,4-Dihydroxymandelaldehyde <-> 2 H+ + NADH + Dihydroxymandelic acid in the cytosol. 3,4-Dihydroxymandelaldehyde:NAD+ oxidoreductase (EC 1.2.1.3, 1.1.1.70), encoded by contig_2_268460_271009.
- H2O + NAD + 3-Methoxy-4-hydroxyphenylglycolaldehyde <-> 2 H+ + NADH + Vanillylmandelic acid in the cytosol. 3-Methoxy-4-hydroxyphenylglycolaldehyde:NAD+ oxidoreductase (EC 1.2.1.3, 1.1.1.70), encoded by contig_2_268460_271009.
- H2O + NAD + 5-Hydroxyindoleacetaldehyde <-> 2 H+ + NADH + 5-Hydroxyindoleacetate in the cytosol. 5-Hydroxyindoleacetaldehyde:NAD+ oxidoreductase (EC 1.2.1.3, 1.1.1.70), encoded by contig_2_268460_271009.
- H2O + NAD + N4-Acetylaminobutanal <-> 2 H+ + NADH + 4-Acetamidobutanoate in the cytosol. N4-Acetylaminobutanal:NAD+ oxidoreductase (EC 1.2.1.3, 1.1.1.70), encoded by contig_2_268460_271009.
- H2O + NAD + 2-Chloroethanal <-> 2 H+ + NADH + Chloroacetic acid in the cytosol. Chloroacetaldehyde:NAD+ oxidoreductase (EC 1.2.1.3, 1.1.1.70), encoded by contig_2_268460_271009.
- H2O + NAD + Perillaldehyde <-> 2 H+ + NADH + Perillic acid in the cytosol. Aldehyde:NAD+ oxidoreductase (EC 1.2.1.3, 1.1.1.70), encoded by contig_2_268460_271009.
- H+ + NADPH + (2E)-Hexenoyl-CoA -> NADP + Hexanoyl-CoA in the cytosol. trans-Hex-2-enoyl-CoA reductase (EC 1.3.1.8), encoded by contig_3_330428_331555.
- ATP + CoA + fa1 -> PPi + AMP + fa1coa in the cytosol. FACOAL140(ISO) (EC 6.2.1.2, 6.2.1.3), encoded by contig_1_38760_37165 or contig_2_708255_709652 or contig_2_866261_867688 or contig_3_343780_345099 or contig_4_751456_749855.
- ATP + CoA + fa4 -> PPi + AMP + fa4coa in the cytosol. FACOAL150(anteiso) (EC 6.2.1.2, 6.2.1.3), encoded by contig_1_38760_37165 or contig_2_708255_709652 or contig_2_866261_867688 or contig_3_343780_345099 or contig_4_751456_749855.
- ATP + CoA + fa3 -> PPi + AMP + fa3coa in the cytosol. FACOAL150(ISO) (EC 6.2.1.2, 6.2.1.3), encoded by contig_1_38760_37165 or contig_2_708255_709652 or contig_2_866261_867688 or contig_3_343780_345099 or contig_4_751456_749855.
- ATP + CoA + fa6 -> PPi + AMP + fa6coa in the cytosol. FACOAL160(ISO) (EC 6.2.1.2, 6.2.1.3), encoded by contig_1_38760_37165 or contig_2_708255_709652 or contig_2_866261_867688 or contig_3_343780_345099 or contig_4_751456_749855.
- ATP + CoA + fa12 -> PPi + AMP + fa12coa in the cytosol. FACOAL170(anteiso) (EC 6.2.1.2, 6.2.1.3), encoded by contig_1_38760_37165 or contig_2_708255_709652 or contig_2_866261_867688 or contig_3_343780_345099 or contig_4_751456_749855.
- ATP + CoA + fa11 -> PPi + AMP + fa11coa in the cytosol. FACOAL170(ISO) (EC 6.2.1.2, 6.2.1.3), encoded by contig_1_38760_37165 or contig_2_708255_709652 or contig_2_866261_867688 or contig_3_343780_345099 or contig_4_751456_749855.
- ATP + CoA + Myristic acid -> PPi + H+ + AMP + Myristoyl-CoA in the cytosol. acyl-coenzyme A ligase (EC 6.2.1.2, 6.2.1.3), encoded by contig_1_38760_37165 or contig_2_708255_709652 or contig_2_866261_867688 or contig_3_343780_345099 or contig_4_751456_749855.
- ATP [cytosol] + CoA [cytosol] + H+ [extracellular space] + Decanoate [extracellular space] -> PPi [cytosol] + 2 H+ [cytosol] + AMP [cytosol] + Decanoyl-CoA [cytosol]. fatty-acid-CoA ligase (decanoate transport via vectoral Co-A coupling) (EC 6.2.1.2, 6.2.1.3), encoded by contig_1_38760_37165 or contig_2_708255_709652 or contig_2_866261_867688 or contig_3_343780_345099 or contig_4_751456_749855.
- ATP [cytosol] + CoA [cytosol] + H+ [extracellular space] + ddca [extracellular space] -> PPi [cytosol] + 2 H+ [cytosol] + AMP [cytosol] + Lauroyl-CoA [cytosol]. fatty-acid-CoA ligase (dodecanoate transport via vectoral Co-A coupling) (EC 6.2.1.2, 6.2.1.3), encoded by contig_1_38760_37165 or contig_2_708255_709652 or contig_2_866261_867688 or contig_3_343780_345099 or contig_4_751456_749855.
- ATP [cytosol] + CoA [cytosol] + H+ [extracellular space] + Myristic acid [extracellular space] -> PPi [cytosol] + 2 H+ [cytosol] + AMP [cytosol] + Myristoyl-CoA [cytosol]. fatty-acid-CoA ligase (tetradecanoate transport via vectoral Co-A coupling) (EC 6.2.1.2, 6.2.1.3), encoded by contig_1_38760_37165 or contig_2_708255_709652 or contig_2_866261_867688 or contig_3_343780_345099 or contig_4_751456_749855.
- ATP [cytosol] + CoA [cytosol] + H+ [extracellular space] + tetradecenoate [extracellular space] -> PPi [cytosol] + H+ [cytosol] + AMP [cytosol] + Tetradecenoyl-CoA [cytosol]. fatty-acid-CoA ligase (tetradecenoate transport via vectoral Co-A coupling) (EC 6.2.1.2, 6.2.1.3), encoded by contig_1_38760_37165 or contig_2_708255_709652 or contig_2_866261_867688 or contig_3_343780_345099 or contig_4_751456_749855.
- ATP [cytosol] + CoA [cytosol] + H+ [extracellular space] + Palmitate [extracellular space] -> PPi [cytosol] + 2 H+ [cytosol] + AMP [cytosol] + Palmitoyl-CoA [cytosol]. fatty-acid-CoA ligase (hexadecanoate transport via vectoral Co-A coupling) (EC 6.2.1.2, 6.2.1.3), encoded by contig_1_38760_37165 or contig_2_708255_709652 or contig_2_866261_867688 or contig_3_343780_345099 or contig_4_751456_749855.
- ATP [cytosol] + CoA [cytosol] + H+ [extracellular space] + hexadecenoate [extracellular space] -> PPi [cytosol] + H+ [cytosol] + AMP [cytosol] + Hexadecenoyl-CoA [cytosol]. fatty-acid-CoA ligase (hexadecenoate transport via vectoral Co-A coupling) (EC 6.2.1.2, 6.2.1.3), encoded by contig_1_38760_37165 or contig_2_708255_709652 or contig_2_866261_867688 or contig_3_343780_345099 or contig_4_751456_749855.
- ATP [cytosol] + CoA [cytosol] + H+ [extracellular space] + ocdca [extracellular space] -> PPi [cytosol] + 2 H+ [cytosol] + AMP [cytosol] + strcoa [cytosol]. fatty-acid-CoA ligase (octadecanoate transport via vectoral Co-A coupling) (EC 6.2.1.2, 6.2.1.3), encoded by contig_1_38760_37165 or contig_2_708255_709652 or contig_2_866261_867688 or contig_3_343780_345099 or contig_4_751456_749855.
- ATP [cytosol] + CoA [cytosol] + H+ [extracellular space] + octadecenoate [extracellular space] -> PPi [cytosol] + H+ [cytosol] + AMP [cytosol] + Octadecenoyl-CoA [cytosol]. fatty-acid-CoA ligase (octadecenoate transport via vectoral Co-A coupling) (EC 6.2.1.2, 6.2.1.3), encoded by contig_1_38760_37165 or contig_2_708255_709652 or contig_2_866261_867688 or contig_3_343780_345099 or contig_4_751456_749855.
- ATP [cytosol] + CoA [cytosol] + H+ [extracellular space] + Hexanoate [extracellular space] -> PPi [cytosol] + 2 H+ [cytosol] + AMP [cytosol] + Hexanoyl-CoA [cytosol]. fatty-acid-CoA ligase (hexanoate transport via vectoral Co-A coupling) (EC 6.2.1.2, 6.2.1.3), encoded by contig_1_38760_37165 or contig_2_708255_709652 or contig_2_866261_867688 or contig_3_343780_345099 or contig_4_751456_749855.
- ATP [cytosol] + CoA [cytosol] + H+ [extracellular space] + octanoate [extracellular space] -> PPi [cytosol] + 2 H+ [cytosol] + AMP [cytosol] + Octanoyl-CoA [cytosol]. fatty-acid-CoA ligase (octanoate transport via vectoral Co-A coupling) (EC 6.2.1.2, 6.2.1.3), encoded by contig_1_38760_37165 or contig_2_708255_709652 or contig_2_866261_867688 or contig_3_343780_345099 or contig_4_751456_749855.
- ATP + CoA + octadecynoate -> PPi + AMP + Octadecynoyl-CoA in the cytosol. fatty-acid--CoA ligase (octadecynoate) (EC 6.2.1.2, 6.2.1.3), encoded by contig_1_38760_37165 or contig_2_708255_709652 or contig_2_866261_867688 or contig_3_343780_345099 or contig_4_751456_749855.
- ATP + CoA + ocdca -> PPi + H+ + AMP + strcoa in the cytosol. acyl-coenzyme A ligase (EC 6.2.1.2, 6.2.1.3), encoded by contig_1_38760_37165 or contig_2_708255_709652 or contig_2_866261_867688 or contig_3_343780_345099 or contig_4_751456_749855.
- ATP + CoA + ddca -> PPi + H+ + AMP + Lauroyl-CoA in the cytosol. acyl-coenzyme A ligase (EC 6.2.1.2, 6.2.1.3), encoded by contig_1_38760_37165 or contig_2_708255_709652 or contig_2_866261_867688 or contig_3_343780_345099 or contig_4_751456_749855.
- ATP + CoA + Decanoate -> PPi + H+ + AMP + Decanoyl-CoA in the cytosol. fatty-acid--CoA ligase (decanoate), peroxisomal (EC 6.2.1.2, 6.2.1.3), encoded by contig_1_38760_37165 or contig_2_708255_709652 or contig_2_866261_867688 or contig_3_343780_345099 or contig_4_751456_749855.
- H2O + NAD + octanal <-> 2 H+ + NADH + octanoate in the cytosol. 1-octanal dehydrogenase (NAD+) (EC 1.2.1.3, 1.1.1.70), encoded by contig_2_268460_271009.
- ATP + CoA + octanoate -> PPi + H+ + AMP + Octanoyl-CoA in the cytosol. octanoyl-CoA ligase (EC 6.2.1.2, 6.2.1.3), encoded by contig_1_38760_37165 or contig_2_708255_709652 or contig_2_866261_867688 or contig_3_343780_345099 or contig_4_751456_749855.
- H2O + NAD + 1-Octanal <-> 2 H+ + NADH + octanoate in the cytosol. fatty aldehyde dehydrogenase (EC 1.2.1.3, 1.1.1.70), encoded by contig_2_268460_271009.
- ATP + CoA + Fatty acid (Iso-C16:1) <-> PPi + H+ + AMP + Iso-C16:1 CoA in the cytosol. fatty-acid--CoA ligase (Iso-C16:1) (EC 6.2.1.2, 6.2.1.3), encoded by contig_1_38760_37165 or contig_2_708255_709652 or contig_2_866261_867688 or contig_3_343780_345099 or contig_4_751456_749855.
- ATP + CoA + Fatty acid (Anteiso-C17:1) <-> PPi + H+ + AMP + Anteiso-C17:1 CoA in the cytosol. fatty-acid--CoA ligase (anteiso-C17:1) (EC 6.2.1.2, 6.2.1.3), encoded by contig_1_38760_37165 or contig_2_708255_709652 or contig_2_866261_867688 or contig_3_343780_345099 or contig_4_751456_749855.
- ATP + CoA + Fatty acid (Iso-C17:1) <-> PPi + H+ + AMP + Iso-C17:1 CoA in the cytosol. fatty-acid--CoA ligase (Iso-C17:1) (EC 6.2.1.2, 6.2.1.3), encoded by contig_1_38760_37165 or contig_2_708255_709652 or contig_2_866261_867688 or contig_3_343780_345099 or contig_4_751456_749855.
- ATP + CoA + fa1 -> PPi + AMP + Iso-C14:0 CoA in the cytosol. fatty-acid--CoA ligase (Iso-C14:0) (EC 6.2.1.2, 6.2.1.3), encoded by contig_1_38760_37165 or contig_2_708255_709652 or contig_2_866261_867688 or contig_3_343780_345099 or contig_4_751456_749855.
- ATP + CoA + fa4 -> PPi + AMP + Anteiso-C15:0 CoA in the cytosol. fatty-acid--CoA ligase (anteiso-C15:0) (EC 6.2.1.2, 6.2.1.3), encoded by contig_1_38760_37165 or contig_2_708255_709652 or contig_2_866261_867688 or contig_3_343780_345099 or contig_4_751456_749855.
- ATP + CoA + fa3 -> PPi + AMP + Iso-C15:0 CoA in the cytosol. fatty-acid--CoA ligase (Iso-C15:0) (EC 6.2.1.2, 6.2.1.3), encoded by contig_1_38760_37165 or contig_2_708255_709652 or contig_2_866261_867688 or contig_3_343780_345099 or contig_4_751456_749855.
- ATP + CoA + fa6 -> PPi + AMP + Iso-C16:0 CoA in the cytosol. fatty-acid--CoA ligase (Iso-C16:0) (EC 6.2.1.2, 6.2.1.3), encoded by contig_1_38760_37165 or contig_2_708255_709652 or contig_2_866261_867688 or contig_3_343780_345099 or contig_4_751456_749855.
- ATP + CoA + fa11 -> PPi + AMP + Iso-C17:0 CoA in the cytosol. fatty-acid--CoA ligase (Iso-C17:0) (EC 6.2.1.2, 6.2.1.3), encoded by contig_1_38760_37165 or contig_2_708255_709652 or contig_2_866261_867688 or contig_3_343780_345099 or contig_4_751456_749855.
- ATP + CoA + Oleate -> PPi + H+ + AMP + cis-octadec-9-enoyl-coa in the cytosol. acyl coa transferase (c18:1(c9)) (EC 6.2.1.2, 6.2.1.3), encoded by contig_1_38760_37165 or contig_2_708255_709652 or contig_2_866261_867688 or contig_3_343780_345099 or contig_4_751456_749855.
- H2O + NAD + 3-Butyn-1-al <-> 2 H+ + NADH + 3-Butynoate in the cytosol. 3-Butyn-1-al:NAD+ oxidoreductase (EC 1.2.1.3, 1.1.1.70), encoded by contig_2_268460_271009.
- H2O + NAD + 2-Oxopropanal -> 2 H+ + Pyruvate + NADH in the cytosol. ALDEHYDE DEHYDROGENASE (EC 1.2.1.3, 1.1.1.70), encoded by contig_2_268460_271009.

Genes: contig_2_268460_271009, contig_1_38760_37165, contig_2_708255_709652, contig_2_866261_867688, contig_3_343780_345099, contig_4_751456_749855, contig_3_330428_331555, contig_1_35023_34085, contig_2_656483_657667, contig_3_143103_142177, contig_4_121392_120118, contig_4_126491_125106

Subsystem: sphingosine and sphingosine-1-phosphate metabolism